PlantCoreMetabolism v1.3.0 (cropsinsilico/tissue-specific-FBA-models): galactosedegradationII
Organism: an organism or community that the file does not name
3 reactions and 33 genes.

1. GLUC1PURIDYLTRANS-RXN:UTP--glucose-1-phosphate uridylyltransferase (GLUC1PURIDYLTRANS_RXN_c), EC 2.7.7.9
   0.5 aUTP + 0.85 H+ + 0.5 UTP + GLC-1-P <=> 0.65 PPi + 0.35 aPPI + UDP_GLUCOSE  (cytoplasm)
   Genes: Glyma.12G133100 or Glyma.18G044400 or Glyma.18G025500 or Glyma.11G231700 or Glyma.04G245100 or Glyma.02G241100 or Glyma.19G104700 or Glyma.06G118100 or Glyma.04G245100 or Glyma.13G152500 or Glyma.09G113700 or Glyma.06G001900 or Glyma.U041600 or Glyma.10G114200 or Glyma.14G210700

2. UGD-RXN:NIL (UGD_RXN_c), EC 1.1.1.22
   2 NAD + H2O + UDP_GLUCOSE => 2 NADH + UDP-GLUCURONATE + 3 H+  (cytoplasm)
   Genes: Glyma.01G057100 or Glyma.08G243000 or Glyma.13G057700 or Glyma.18G265100 or Glyma.14G115200 or Glyma.20G026400 or Glyma.05G022600 or Glyma.02G115400 or Glyma.19G028500 or Glyma.17G077000

3. SUCROSE-SYNTHASE-RXN:Sucrose synthase (SUCROSE_SYNTHASE_RXN_c), EC 2.4.1.13
   0.5 UDP + Sucrose + 0.5 H+ + 0.5 aUDP => FRU + UDP_GLUCOSE  (cytoplasm)
   Genes: Glyma.16G217200 or Glyma.13G114000 or Glyma.17G045800 or Glyma.02G240400 or Glyma.09G073600 or Glyma.14G209900 or Glyma.15G182600 or Glyma.11G212700 or Glyma.09G167000